Organism: Bos taurus
Category: Metabolic

Description:
A triglyceride (TG, triacylglycerol, TAG, or triacylglyceride) is an ester derived from glycerol and three fatty acids. Triglycerides are the main constituents of body fat in humans and other animals, as well as vegetable fat. They are also present in the blood to enable the bidirectional transference of adipose fat and blood glucose from the liver, and are a major component of human skin oils (Wikipedia). De novo biosynthesis of triglycerides is also known as the phosphatidic acid pathway, and it is mainly associated with the liver and adipose tissue. All membrane-localized enzymes are coloured dark green in the image. First, dihydroxyacetone phosphate (or glycerone phosphate) from glycolysis is used by the cytosolic enzyme glycerol-3-phosphate dehydrogenase [NAD(+)] to synthesize sn-glycerol 3-phosphate. Second, the mitochondrial outer membrane enzyme glycerol-3-phosphate acyltransferase esterifies an acyl-group to the sn-1 position of sn-glycerol 3-phosphate to form 1-acyl-sn-glycerol 3-phosphate (lysophosphatidic acid or LPA). The next three steps are localized to the endoplasmic reticulum membrane. The enzyme 1-acyl-sn-glycerol-3-phosphate acyltransferase converts LPA into phosphatidic acid (1,2-diacyl-sn-glycerol 3-phosphate) by esterifying an acyl-group to the sn-2 position of the glycerol backbone. Next, magnesium-dependent phosphatidate phosphatase catalyzes the conversion of phosphatidic acid into diacylglycerol. Last, the enzyme diacylglycerol O-acyltransferase synthesizes triacylglycerol from diacylglycerol and a fatty acyl-CoA.

Proteins:
Glycerol-3-phosphate dehydrogenase [NAD(+)], cytoplasmic (GPD1, Q5EA88); Dihydroxyacetone phosphate acyltransferase (GNPAT, A4IF87); Lipin 1 (LPIN1, E1BPE8); Diacylglycerol O-acyltransferase 1 (DGAT1, Q8MK44); 1-acyl-sn-glycerol-3-phosphate acyltransferase alpha (AGPAT1, Q95JH2)

Metabolites:
Coenzyme A; DG(18:1(9Z)/18:3(9Z,12Z,15Z)/0:0); Dihomo-gamma-Linolenoyl-CoA; Dihydroxyacetone phosphate; Glycerol 3-phosphate; Hydrogen Ion; LPA(18:1(9Z)/0:0); NAD; NADH; Oleoyl-CoA; PA(18:1(9Z)/18:3(9Z,12Z,15Z)); Phosphate; TG(18:1(9Z)/18:3(9Z,12Z,15Z)/20:3(8Z,11Z,14Z)); Water; alpha-Linolenoyl-CoA

Reactions and transport:
1. NADH + Dihydroxyacetone phosphate + Hydrogen Ion => NAD + Glycerol 3-phosphate; enzyme: Glycerol-3-phosphate dehydrogenase [NAD(+)], cytoplasmic (GPD1)
2. Oleoyl-CoA + Glycerol 3-phosphate => Coenzyme A + LPA(18:1(9Z)/0:0); enzyme: Dihydroxyacetone phosphate acyltransferase (GNPAT)
3. Transport: LPA(18:1(9Z)/0:0) [Mitochondrial Outer Membrane] => LPA(18:1(9Z)/0:0) [Endoplasmic Reticulum Membrane]
4. LPA(18:1(9Z)/0:0) + alpha-Linolenoyl-CoA => Coenzyme A + PA(18:1(9Z)/18:3(9Z,12Z,15Z)); enzyme: 1-acyl-sn-glycerol-3-phosphate acyltransferase alpha (AGPAT1)
5. Water + PA(18:1(9Z)/18:3(9Z,12Z,15Z)) => DG(18:1(9Z)/18:3(9Z,12Z,15Z)/0:0) + Phosphate; enzyme: Lipin 1 (LPIN1)
6. Dihomo-gamma-Linolenoyl-CoA + DG(18:1(9Z)/18:3(9Z,12Z,15Z)/0:0) => Coenzyme A + TG(18:1(9Z)/18:3(9Z,12Z,15Z)/20:3(8Z,11Z,14Z)); enzyme: Diacylglycerol O-acyltransferase 1 (DGAT1)

Linked pathways:
Glycolysis via Dihydroxyacetone phosphate

Pathway: De Novo Triacylglycerol Biosynthesis TG(18:1(9Z)/18:3(9Z,12Z,15Z)/20:3(8Z,11Z,14Z)) (SMP0075196, PW076212)